Cardiolipin Biosynthesis CL(14:1(11Z)/15:1(9Z)/18:1(11Z)/25:1(9Z)) (PW009955)

Organism: Saccharomyces cerevisiae S288C
Source: YMDB

Reactions of these enzymes among the pathway's metabolites:
1. PA(14:1(11Z)/15:1(9Z)) + Hydrogen Ion + Cytidine triphosphate => Pyrophosphate + CDP-DG(14:1(11Z)/15:1(9Z)); enzyme: Phosphatidate cytidylyltransferase (CDS1), Phosphatidate cytidylyltransferase, mitochondrial (TAM41)
2. CDP-DG(14:1(11Z)/15:1(9Z)) + Glycerol 3-phosphate => PGP(16:0/16:0) + Hydrogen Ion + Cytidine monophosphate; enzyme: CDP-diacylglycerol--glycerol-3-phosphate 3-phosphatidyltransferase (PGS1)
3. PGP(16:0/16:0) + water => phosphate + PG(16:0/16:0); enzyme: Phosphatidylglycerophosphatase GEP4, mitochondrial (GEP4)
4. PG(16:0/16:0) + CDP-DG(18:1(11Z)/25:1(9Z)) => Cytidine monophosphate + Hydrogen Ion + CL(14:1(11Z)/15:1(9Z)/18:1(11Z)/25:1(9Z)); enzyme: Cardiolipin synthase (CRD1)
5. CL(14:1(11Z)/15:1(9Z)/18:1(11Z)/25:1(9Z)) => 1-MLCL(0:0/16:0/16:0/16:0); enzyme: Cld1p (N1P9W4)
6. 2-MLCL(16:0/16:0/16:0/0:0) => CL(14:1(11Z)/15:1(9Z)/18:1(11Z)/25:1(9Z)); enzyme: Taz1p (N1NWI7)

Proteins:
Probable 1-acyl-sn-glycerol-3-phosphate acyltransferase (SLC1, YDL052C, P33333); Glycerol-3-phosphate O-acyltransferase 1 (GPT1, YBL011W, P32784); Glycerol-3-phosphate O-acyltransferase 2 (GPT2, YKR067W, P36148); Lysophospholipid acyltransferase (ALE1, YOR175C, Q08548); CDP-diacylglycerol--glycerol-3-phosphate 3-phosphatidyltransferase (PGS1, YCL004W, P25578); Phosphatidate cytidylyltransferase (CDS1, YBR029C, P38221); Cardiolipin synthase (CRD1, YDL142C, Q07560); Lipase 5 (TGL5, YOR081C, Q12043); Lipase 4 (TGL4, YKR089C, P36165); Phosphatidylglycerophosphatase GEP4, mitochondrial (GEP4, YHR100C, P38812); Taz1p (N1NWI7); Cld1p (N1P9W4); Mitochondrial distribution and morphology protein 35 (MDM35, YKL053C-A, O60200); Mitochondrial distribution and morphology protein 10 (MDM10, YAL010C, P18409); Maintenance of mitochondrial morphology protein 1 (MMM1, YLL006W, P41800); Mitochondrial distribution and morphology protein 34 (MDM34, YGL219C, P53083); Phosphatidate cytidylyltransferase, mitochondrial (TAM41, YGR046W, P53230); Protein UPS1, mitochondrial (UPS1, YLR193C, Q05776); Lysophosphatidic acid:oleoyl-CoA acyltransferase 1 (LOA1, YPR139C, Q06508); Mitochondrial distribution and morphology protein 12 (MDM12, YOL009C, Q92328)

Metabolites:
Coenzyme A; Glycerol 3-phosphate; Pyrophosphate; LPA(16:0/0:0); Cytidine triphosphate; Palmityl-CoA; Dihydroxyacetone phosphate; Cytidine monophosphate; NADPH; NADP; hexadec-2-enoyl-CoA; palmitoyl-CoA; hydron; water; phosphate; PA(16:0/16:1(9Z)); CL(14:1(11Z)/15:1(9Z)/18:1(11Z)/25:1(9Z)); 1-MLCL(0:0/16:0/16:0/16:0); 2-MLCL(16:0/16:0/16:0/0:0); CDP-DG(14:1(11Z)/15:1(9Z)); CDP-DG(18:1(11Z)/25:1(9Z)); PA(14:1(11Z)/15:1(9Z)); PGP(16:0/16:0); PG(16:0/16:0); Glycerone phosphate